Pathway: 2-Oxocarboxylic acid metabolism - Pedobacter endophyticus
KEGG pathway pex01210
Organism: Pedobacter endophyticus (Prokaryotes > Bacteria > Bacteroidota > Pedobacter)
Derived from the reference map by orthology, which does not show that the pathway is active here.
Class: Pathway map

2-Oxocarboxylic acids, also called 2-oxo acids and alpha-keto acids, are the most elementary set of metabolites that includes pyruvate (2-oxopropanoate), 2-oxobutanoate, oxaloacetate (2-oxosuccinate) and 2-oxoglutarate. This diagram illustrates the architecture of chain extension and modification reaction modules for 2-oxocarboxylic acids. The chain extension module RM001 is a tricarboxylic pathway where acetyl-CoA derived carbon is used to extend the chain length by one. The chain modification modules RM002 (including RM032) and RM033, together with a reductive amination step (RC00006 or RC00036), generate basic and branched-chain amino acids, respectively. The modification module RM030 is used in the biosynthesis of glucosinolates, a class of plant secondary metabolites, for conversion to oxime followed by addition of thio-glucose moiety. Furthermore, the chain extension from 2-oxoadipate to 2-oxosuberate is followed by coenzyme B biosynthesis in methonogenic archaea.

## Valine/isoleucine biosynthesis, pyruvate => valine / 2-oxobutanoate => isoleucine (module M00019, complete in this genome)
1) Pyruvate => (S)-2-Acetolactate. (S)-2-Acetolactate + CO2 <=> 2 Pyruvate (R00226, EC 2.2.1.6). Catalysed by acetolactate synthase I/II/III large subunit: ilvB (IZT61_07970); acetolactate synthase I/III small subunit: ilvN (IZT61_07975).
2) (S)-2-Acetolactate <=> 3-Hydroxy-3-methyl-2-oxobutanoic acid (R05071, EC 1.1.1.86). Catalysed by ketol-acid reductoisomerase: ilvC (IZT61_07985).
3) 3-Hydroxy-3-methyl-2-oxobutanoic acid => (R)-2,3-Dihydroxy-3-methylbutanoate. (R)-2,3-Dihydroxy-3-methylbutanoate + NADP+ <=> 3-Hydroxy-3-methyl-2-oxobutanoic acid + NADPH + H+ (R04440, EC 1.1.1.86). Catalysed by ketol-acid reductoisomerase: ilvC.
* Alternative to steps 2-3: (S)-2-Acetolactate => (R)-2,3-Dihydroxy-3-methylbutanoate. (R)-2,3-Dihydroxy-3-methylbutanoate + NADP+ <=> (S)-2-Acetolactate + NADPH + H+ (R04439, EC 1.1.1.86). Catalysed by ketol-acid reductoisomerase: ilvC.
4) (R)-2,3-Dihydroxy-3-methylbutanoate => 3-Methyl-2-oxobutanoic acid. (R)-2,3-Dihydroxy-3-methylbutanoate <=> 3-Methyl-2-oxobutanoic acid + H2O (R04441, EC 4.2.1.9). Catalysed by dihydroxy-acid dehydratase: ilvD (IZT61_07960).
5) 3-Methyl-2-oxobutanoic acid <=> L-Valine. L-Valine + 2-Oxoglutarate <=> 3-Methyl-2-oxobutanoic acid + L-Glutamate (R01214, EC 2.6.1.42). Catalysed by branched-chain amino acid aminotransferase: ilvE (IZT61_07955), IZT61_14570, IZT61_21830.
6) New starting compound: 2-Oxobutanoate => (S)-2-Aceto-2-hydroxybutanoate. Pyruvate + 2-Oxobutanoate <=> (S)-2-Aceto-2-hydroxybutanoate + CO2 (R08648, EC 2.2.1.6). Catalysed by acetolactate synthase I/II/III large subunit: ilvB; acetolactate synthase I/III small subunit: ilvN.
7) (S)-2-Aceto-2-hydroxybutanoate <=> (R)-3-Hydroxy-3-methyl-2-oxopentanoate (R05069, EC 1.1.1.86). Catalysed by ketol-acid reductoisomerase: ilvC.
8) (R)-3-Hydroxy-3-methyl-2-oxopentanoate => (R)-2,3-Dihydroxy-3-methylpentanoate. (R)-2,3-Dihydroxy-3-methylpentanoate + NADP+ <=> (R)-3-Hydroxy-3-methyl-2-oxopentanoate + NADPH + H+ (R05068, EC 1.1.1.86). Catalysed by ketol-acid reductoisomerase: ilvC.
9) (R)-2,3-Dihydroxy-3-methylpentanoate => (S)-3-Methyl-2-oxopentanoic acid. (R)-2,3-Dihydroxy-3-methylpentanoate <=> (S)-3-Methyl-2-oxopentanoic acid + H2O (R05070, EC 4.2.1.9). Catalysed by dihydroxy-acid dehydratase: ilvD.
10) (S)-3-Methyl-2-oxopentanoic acid <=> L-Isoleucine. L-Isoleucine + 2-Oxoglutarate <=> (S)-3-Methyl-2-oxopentanoic acid + L-Glutamate (R02199, EC 2.6.1.42). Catalysed by branched-chain amino acid aminotransferase: ilvE, IZT61_14570, IZT61_21830.

## Citrate cycle, first carbon oxidation, oxaloacetate => 2-oxoglutarate (module M00010, complete in this genome)
1) Oxaloacetate + Acetyl-CoA => Citrate. Citrate + CoA <=> Acetyl-CoA + H2O + Oxaloacetate (R00351, EC 2.3.3.1). Catalysed by citrate synthase: IZT61_03220.
2) Citrate => Isocitrate. Citrate <=> cis-Aconitate + H2O (R01325, EC 4.2.1.3). Catalysed by aconitate hydratase A / 2-methylisocitrate dehydratase: IZT61_18655. Then: Isocitrate <=> cis-Aconitate + H2O (R01900, EC 4.2.1.3). Catalysed by aconitate hydratase A / 2-methylisocitrate dehydratase: IZT61_18655. Alternatively: Citrate <=> Isocitrate (R01324, EC 4.2.1.3). Catalysed by aconitate hydratase A / 2-methylisocitrate dehydratase: IZT61_18655.
3) Isocitrate => 2-Oxoglutarate. Isocitrate + NADP+ <=> Oxalosuccinate + NADPH + H+ (R01899, EC 1.1.1.42). Catalysed by isocitrate dehydrogenase: IZT61_18920. Then: Oxalosuccinate <=> 2-Oxoglutarate + CO2 (R00268, EC 1.1.1.42). Catalysed by isocitrate dehydrogenase: IZT61_18920. Alternatively: Isocitrate + NADP+ <=> 2-Oxoglutarate + CO2 + NADPH + H+ (R00267, EC 1.1.1.42). Catalysed by isocitrate dehydrogenase: IZT61_18920.

## Leucine biosynthesis, 2-oxoisovalerate => 2-oxoisocaproate (module M00432, complete in this genome)
1) 3-Methyl-2-oxobutanoic acid + Acetyl-CoA => alpha-Isopropylmalate. alpha-Isopropylmalate + CoA <=> Acetyl-CoA + 3-Methyl-2-oxobutanoic acid + H2O (R01213, EC 2.3.3.13). Catalysed by 2-isopropylmalate synthase: IZT61_08025.
2) alpha-Isopropylmalate => (2R,3S)-3-Isopropylmalate. alpha-Isopropylmalate <=> 2-Isopropylmaleate + H2O (R03968, EC 4.2.1.33). Catalysed by 3-isopropylmalate/(R)-2-methylmalate dehydratase large subunit: leuC (IZT61_07990); 3-isopropylmalate/(R)-2-methylmalate dehydratase small subunit: leuD (IZT61_08010). Then: (2R,3S)-3-Isopropylmalate <=> 2-Isopropylmaleate + H2O (R04001, EC 4.2.1.33). Catalysed by 3-isopropylmalate/(R)-2-methylmalate dehydratase large subunit: leuC; 3-isopropylmalate/(R)-2-methylmalate dehydratase small subunit: leuD.
3) (2R,3S)-3-Isopropylmalate => 4-Methyl-2-oxopentanoate. (2R,3S)-3-Isopropylmalate + NAD+ <=> (2S)-2-Isopropyl-3-oxosuccinate + NADH + H+ (R04426, EC 1.1.1.85). Catalysed by 3-isopropylmalate dehydrogenase: leuB (IZT61_08020). Then: 4-Methyl-2-oxopentanoate + CO2 <=> (2S)-2-Isopropyl-3-oxosuccinate (R01652). Non-enzymatic.

## Ornithine biosynthesis, glutamate => ornithine (module M00028, partly present)
1) L-Glutamate => N-Acetyl-L-glutamate. Reaction R00259. No gene is listed for this step.
2) N-Acetyl-L-glutamate => N-Acetyl-L-glutamate 5-phosphate. ATP + N-Acetyl-L-glutamate <=> ADP + N-Acetyl-L-glutamate 5-phosphate (R02649, EC 2.7.2.8). Catalysed by acetylglutamate kinase: argB (IZT61_10930).
3) N-Acetyl-L-glutamate 5-phosphate => N-Acetyl-L-glutamate 5-semialdehyde. N-Acetyl-L-glutamate 5-semialdehyde + Orthophosphate + NADP+ <=> N-Acetyl-L-glutamate 5-phosphate + NADPH + H+ (R03443, EC 1.2.1.38). Catalysed by N-acetyl-gamma-glutamyl-phosphate reductase: IZT61_10955.
4) N-Acetyl-L-glutamate 5-semialdehyde => N-Acetylornithine. N-Acetylornithine + 2-Oxoglutarate <=> N-Acetyl-L-glutamate 5-semialdehyde + L-Glutamate (R02283, EC 2.6.1.11). Catalysed by acetylornithine/N-succinyldiaminopimelate aminotransferase: IZT61_10950.
5) N-Acetylornithine => L-Ornithine. N-Acetylornithine + H2O <=> Acetate + L-Ornithine (R00669, EC 3.5.1.16). Catalysed by acetylornithine deacetylase: IZT61_10920.

## Isoleucine biosynthesis, pyruvate => 2-oxobutanoate (module M00535, partly present)
1) Pyruvate => (R)-2-Methylmalate. Reaction R07399. No gene is listed for this step.
2) (R)-2-Methylmalate => 2-Methylmaleate. (R)-2-Methylmalate <=> 2-Methylmaleate + H2O (R03896, EC 4.2.1.35). Catalysed by 3-isopropylmalate/(R)-2-methylmalate dehydratase large subunit: leuC; 3-isopropylmalate/(R)-2-methylmalate dehydratase small subunit: leuD.
3) 2-Methylmaleate => D-erythro-3-Methylmalate. 2-Methylmaleate + H2O <=> D-erythro-3-Methylmalate (R03898, EC 4.2.1.35). Catalysed by 3-isopropylmalate/(R)-2-methylmalate dehydratase large subunit: leuC; 3-isopropylmalate/(R)-2-methylmalate dehydratase small subunit: leuD.
4) D-erythro-3-Methylmalate => 2-Oxobutanoate. 2-Oxobutanoate + CO2 + NADH + H+ <=> D-erythro-3-Methylmalate + NAD+ (R00994, EC 1.1.1.85). Catalysed by 3-isopropylmalate dehydrogenase: leuB.

## Further reactions
* L-Aspartate => 4-Phospho-L-aspartate. ATP + L-Aspartate <=> ADP + 4-Phospho-L-aspartate (R00480, EC 2.7.2.4). Catalysed by aspartate kinase: IZT61_01540, IZT61_03940.
* 4-Phospho-L-aspartate => L-Aspartate 4-semialdehyde. L-Aspartate 4-semialdehyde + Orthophosphate + NADP+ <=> 4-Phospho-L-aspartate + NADPH + H+ (R02291, EC 1.2.1.11). Catalysed by aspartate-semialdehyde dehydrogenase: IZT61_18755.
* Links 2-Oxoglutarate + L-Phenylalanine and L-Glutamate + Phenylpyruvate. L-Phenylalanine + 2-Oxoglutarate <=> Phenylpyruvate + L-Glutamate (R00694, EC 2.6.1.1). Catalysed by aspartate aminotransferase: IZT61_05555, IZT61_05910, IZT61_10885.
* Links 2-Oxoglutarate + L-Tyrosine and L-Glutamate + 3-(4-Hydroxyphenyl)pyruvate. L-Tyrosine + 2-Oxoglutarate <=> 3-(4-Hydroxyphenyl)pyruvate + L-Glutamate (R00734, EC 2.6.1.1). Catalysed by aspartate aminotransferase: IZT61_05555, IZT61_05910, IZT61_10885.
* 2-Oxoglutarate => Succinyl-CoA. 2-Oxoglutarate + CoA + NAD+ <=> Succinyl-CoA + CO2 + NADH + H+ (R08549, EC 1.2.1.105). Catalysed by 2-oxoglutarate dehydrogenase E1 component: IZT61_15985; dihydrolipoyl dehydrogenase: lpdA (IZT61_05005), lpdA (IZT61_10155); 2-oxoglutarate dehydrogenase E2 component (dihydrolipoamide succinyltransferase): IZT61_00955, odhB (IZT61_15990).
* 2-Oxoadipate => Glutaryl-CoA. 2-Oxoadipate + CoA + NAD+ <=> Glutaryl-CoA + CO2 + NADH + H+ (R01933, EC 1.2.1.-). Catalysed by dihydrolipoyl dehydrogenase: lpdA; 2-oxoglutarate dehydrogenase E2 component (dihydrolipoamide succinyltransferase): IZT61_00955, odhB.
* Pyruvate => Acetyl-CoA. Pyruvate + CoA + NAD+ <=> Acetyl-CoA + CO2 + NADH + H+ (R00209, EC 1.2.1.104). Catalysed by pyruvate dehydrogenase E1 component subunit alpha: pdhA (IZT61_11080); pyruvate dehydrogenase E1 component subunit beta: IZT61_15205; dihydrolipoyl dehydrogenase: lpdA; pyruvate dehydrogenase E2 component (dihydrolipoyllysine-residue acetyltransferase): IZT61_11085.
* 3-Methyl-2-oxobutanoic acid => 2-Methylpropanoyl-CoA. 3-Methyl-2-oxobutanoic acid + CoA + NAD+ <=> 2-Methylpropanoyl-CoA + CO2 + NADH + H+ (R01210, EC 1.2.1.25). Catalysed by dihydrolipoyl dehydrogenase: lpdA; 2-oxoisovalerate dehydrogenase E1 component: IZT61_11265.
* 2-Oxobutanoate <=> (S)-2-Aminobutanoate. (S)-2-Aminobutanoate + 2-Oxoglutarate <=> 2-Oxobutanoate + L-Glutamate (R10991, EC 2.6.1.42). Catalysed by branched-chain amino acid aminotransferase: ilvE, IZT61_14570, IZT61_21830.
* (S)-3-Methyl-2-oxopentanoic acid => (S)-2-Methylbutanoyl-CoA. (S)-3-Methyl-2-oxopentanoic acid + CoA + NAD+ <=> (S)-2-Methylbutanoyl-CoA + CO2 + NADH + H+ (R03171, EC 1.2.1.25). Catalysed by dihydrolipoyl dehydrogenase: lpdA; 2-oxoisovalerate dehydrogenase E1 component: IZT61_11265.
* Oxaloacetate <=> L-Aspartate. L-Aspartate + 2-Oxoglutarate <=> Oxaloacetate + L-Glutamate (R00355, EC 2.6.1.1). Catalysed by aspartate aminotransferase: IZT61_05555, IZT61_05910, IZT61_10885.
* alpha-Isopropylmalate => (2R,3S)-3-Isopropylmalate. (2R,3S)-3-Isopropylmalate <=> alpha-Isopropylmalate (R10170, EC 4.2.1.33). Catalysed by 3-isopropylmalate/(R)-2-methylmalate dehydratase large subunit: leuC; 3-isopropylmalate/(R)-2-methylmalate dehydratase small subunit: leuD.
* (2R,3S)-3-Isopropylmalate => 4-Methyl-2-oxopentanoate. (2R,3S)-3-Isopropylmalate + NAD+ <=> 4-Methyl-2-oxopentanoate + CO2 + NADH + H+ (R10052, EC 1.1.1.85). Catalysed by 3-isopropylmalate dehydrogenase: leuB.
* 4-Methyl-2-oxopentanoate <=> L-Leucine. L-Leucine + 2-Oxoglutarate <=> 4-Methyl-2-oxopentanoate + L-Glutamate (R01090, EC 2.6.1.42). Catalysed by branched-chain amino acid aminotransferase: ilvE, IZT61_14570, IZT61_21830.
* 4-Methyl-2-oxopentanoate => 3-Methylbutanoyl-CoA. 4-Methyl-2-oxopentanoate + CoA + NAD+ <=> 3-Methylbutanoyl-CoA + CO2 + NADH + H+ (R01651, EC 1.2.1.25). Catalysed by dihydrolipoyl dehydrogenase: lpdA; 2-oxoisovalerate dehydrogenase E1 component: IZT61_11265.
* 2-(2'-Methylthio)ethylmalic acid <=> 3-(2'-Methylthio)ethylmalic acid (R08620, EC 4.2.1.170). Catalysed by 3-isopropylmalate/(R)-2-methylmalate dehydratase large subunit: leuC.
* Links 2-Oxo-5-methylthiopentanoic acid and Homomethionine. 2-Oxo-5-methylthiopentanoic acid + L-Amino acid <=> Homomethionine + 2-Oxo acid (R08622, EC 2.6.1.-). Catalysed by branched-chain amino acid aminotransferase: ilvE, IZT61_14570, IZT61_21830.
* 2-(3'-Methylthio)propylmalic acid <=> 3-(3'-Methylthio)propylmalic acid (R08624, EC 4.2.1.170). Catalysed by 3-isopropylmalate/(R)-2-methylmalate dehydratase large subunit: leuC.
* Links 2-Oxo-6-methylthiohexanoic acid and Dihomomethionine. 2-Oxo-6-methylthiohexanoic acid + L-Amino acid <=> Dihomomethionine + 2-Oxo acid (R08626, EC 2.6.1.-). Catalysed by branched-chain amino acid aminotransferase: ilvE, IZT61_14570, IZT61_21830.
* 2-(4'-Methylthio)butylmalic acid <=> 3-(4'-Methylthio)butylmalic acid (R08628, EC 4.2.1.170). Catalysed by 3-isopropylmalate/(R)-2-methylmalate dehydratase large subunit: leuC.
* 2-(5'-Methylthio)pentylmalic acid <=> 3-(5'-Methylthio)pentylmalic acid (R08634, EC 4.2.1.170). Catalysed by 3-isopropylmalate/(R)-2-methylmalate dehydratase large subunit: leuC.
* 2-(6'-Methylthio)hexylmalic acid <=> 3-(6'-Methylthio)hexylmalic acid (R08641, EC 4.2.1.170). Catalysed by 3-isopropylmalate/(R)-2-methylmalate dehydratase large subunit: leuC.
* 2-(7'-Methylthio)heptylmalic acid <=> 3-(7'-Methylthio)heptylmalic acid (R08645, EC 4.2.1.170). Catalysed by 3-isopropylmalate/(R)-2-methylmalate dehydratase large subunit: leuC.

## Modules complete in this genome
* Valine/isoleucine biosynthesis, pyruvate => valine / 2-oxobutanoate => isoleucine (M00019)
* Citrate cycle, first carbon oxidation, oxaloacetate => 2-oxoglutarate (M00010)
* Citrate cycle, second carbon oxidation, 2-oxoglutarate => oxaloacetate (M00011)
* Leucine biosynthesis, 2-oxoisovalerate => 2-oxoisocaproate (M00432)
* Pyruvate oxidation, pyruvate => acetyl-CoA (M00307)
